Pyrimidine metabolism in Pseudomonas aeruginosa PAO1
Subsystem of Model Exported from COBRA Toolbox (hzauzqy/Exogenous-Nutrients), a genome-scale metabolic model of Pseudomonas aeruginosa PAO1. It holds 36 reactions and 31 genes.
The model file names no subsystems; reactions are grouped by the subsystem or pathway that their identifiers have in BiGG, VMH, KEGG or MetaCyc, so a group may be only a fragment of its pathway.

1. Carbon-dioxide:L-glutamine amido-ligase (ADP-forming,, EC 6.3.5.5
   H2O + 2 ATP + L-Glutamine + H2CO3 -> 2 ADP + Phosphate + L-Glutamate + H+ + Carbamoylphosphate  (cytosol)
   Genes: carA and carB

2. Carbamoyl-phosphate:L-aspartate carbamoyltransferase, EC 2.1.3.2
   L-Aspartate + Carbamoylphosphate -> Phosphate + 2 H+ + N-Carbamoyl-L-aspartate  (cytosol)
   Genes: pyrB

3. (S)-Dihydroorotate amidohydrolase, EC 3.5.2.3
   H2O + S-Dihydroorotate <-> H+ + N-Carbamoyl-L-aspartate  (cytosol)
   Genes: pyrC

4. Cytosine aminohydrolase, EC 3.5.4.1
   H2O + H+ + Cytosine -> NH3 + Uracil  (cytosol)
   Genes: codA

5. UMP:pyrophosphate phosphoribosyltransferase, EC 2.4.2.9
   Uracil + PRPP -> PPi + UMP  (cytosol)
   Genes: upp or pyrR

6. Uridine 5'-monophosphate phosphohydrolase, EC 3.1.3.5
   H2O + UMP -> Phosphate + H+ + Uridine  (cytosol)
   Genes: surE

7. ATP:nucleoside-phosphate phosphotransferase, EC 2.7.4.4, 2.7.4.14, 2.7.4.22, 2.7.4.-
   ATP + UMP <-> ADP + UDP  (cytosol)
   Genes: pyrH

8. Uracil hydro-lyase (adding D-ribose 5-phosphate), EC 4.2.1.70
   Uracil + ribose-5-phosphate -> H2O + Pseudouridine 5'-phosphate  (cytosol)
   Genes: truB or rluC or rluA or truA or rluD

9. 5,6-Dihydrouracil amidohydrolase, EC 3.5.2.2
   H2O + Hydrouracil -> H+ + 3-Ureidopropanoate  (cytosol)
   Genes: dht

10. Orotidine-5'-phosphate carboxy-lyase, EC 4.1.1.23
   H+ + Orotidylic acid -> CO2 + UMP  (cytosol)
   Genes: pyrF

11. (S)-Dihydroorotate:oxygen oxidoreductase, EC 1.3.3.1, 1.3.99.11
   O2 + S-Dihydroorotate -> H2O2 + Orotate  (cytosol)
   Genes: pyrD

12. Orotidine-5'-phosphate:pyrophosphate phosphoribosyltransferase, EC 2.4.2.10
   PPi + Orotidylic acid <-> PRPP + Orotate  (cytosol)
   Genes: pyrE

13. ATP:CMP phosphotransferase, EC 2.7.4.14
   ATP + CMP <-> ADP + CDP  (cytosol)
   Genes: cmk

14. 2'-Deoxycytidine diphosphate:oxidized-thioredoxin 2'-oxidoreductase, EC 1.17.4.1
   CDP + trdrd -> H2O + dCDP + trdox  (cytosol)
   Genes: nrdA and nrdB

15. ATP:CMP phosphotransferase, EC 2.7.4.14
   ATP + dCMP <-> ADP + dCDP  (cytosol)
   Genes: cmk

16. ATP:nucleoside-diphosphate phosphatransferase, EC 2.7.4.6
   ATP + dCDP <-> ADP + dCTP  (cytosol)
   Genes: ndk

17. dCTP aminohydrolase, EC 3.5.4.13
   H2O + H+ + dCTP -> NH3 + dUTP  (cytosol)
   Genes: PA3480

18. ATP:nucleoside-diphosphate phosphatransferase, EC 2.7.4.6
   ATP + dUDP <-> ADP + dUTP  (cytosol)
   Genes: ndk

19. dUTP nucleotidohydrolase, EC 3.6.1.19, 3.6.1.23
   H2O + dUTP -> PPi + dUMP  (cytosol)
   Genes: dut

20. 5,10-Methylenetetrahydrofolate:dUMP C-methyltransferase, EC 2.1.1.45
   5-10-Methylenetetrahydrofolate + dUMP -> dTMP + Dihydrofolate  (cytosol)
   Genes: thyA

21. ATP:dTMP phosphotransferase, EC 2.7.4.12, 2.7.4.9
   ATP + dTMP <-> ADP + dTDP  (cytosol)
   Genes: tmk

22. ATP:nucleoside-diphosphate phosphatransferase, EC 2.7.4.6
   ATP + dTDP <-> ADP + TTP  (cytosol)
   Genes: ndk

23. dTTP nucleotidohydrolase, EC 3.6.1.5, 3.6.1.39
   H2O + TTP -> Phosphate + H+ + dTDP  (cytosol)
   Genes: hisE

24. Thymidylate 5'-phosphohydrolase, EC 3.1.3.5
   H2O + dTMP -> Phosphate + H+ + Thymidine  (cytosol)
   Genes: surE

25. 5'-nucleotidase (dUMP), EC 3.1.3.5
   H2O + dUMP -> Phosphate + H+ + Deoxyuridine  (cytosol)
   Genes: surE

26. ATP:dTMP phosphotransferase, EC 2.7.4.4, 2.7.4.9
   ATP + dUMP <-> ADP + dUDP  (cytosol)
   Genes: pyrH

27. TRDR, EC 1.6.4.5, 1.8.1.9
   NADPH + H+ + trdox <-> NADP + trdrd  (cytosol)
   Genes: trxB1 or trxB2

28. 2'-Deoxyuridine 5'-diphosphate:oxidized-thioredoxin, EC 1.17.4.1
   UDP + trdrd -> H2O + dUDP + trdox  (cytosol)
   Genes: nrdA and nrdB

29. Ribonucleotide reductase: CTP, EC 1.17.4.2
   CTP + trdrd -> H2O + dCTP + trdox  (cytosol)
   Genes: nrdD

30. Ribonucleotide reductase: UTP, EC 1.17.4.2
   UTP + trdrd -> H2O + dUTP + trdox  (cytosol)
   Genes: nrdD

31. ATP:nucleoside-diphosphate phosphatransferase, EC 2.7.4.6
   ATP + CDP <-> ADP + CTP  (cytosol)
   Genes: ndk

32. UTP:ammonia ligase(ADP-forming), EC 6.3.4.2
   ATP + NH3 + UTP <-> ADP + Phosphate + CTP + 2 H+  (cytosol)
   Genes: pyrG

33. Cytidine-5'-monophosphate phosphohydrolase, EC 3.1.3.5
   H2O + CMP -> Phosphate + H+ + Cytidine  (cytosol)
   Genes: surE

34. 2'-Deoxycytidine 5'-monophosphate phosphohydrolase, EC 3.1.3.5
   H2O + dCMP -> Phosphate + H+ + Deoxycytidine  (cytosol)
   Genes: surE

35. ATP:nucleoside-diphosphate phosphatransferase, EC 2.7.4.6
   ATP + UDP <-> ADP + UTP  (cytosol)
   Genes: ndk

36. UTP:ammonia ligase(ADP-forming), EC 6.3.4.2
   H2O + ATP + L-Glutamine + UTP -> ADP + Phosphate + L-Glutamate + CTP + 2 H+  (cytosol)
   Genes: pyrG